# Naphthalene degradation - Vibrio sp. D3
KEGG pathway vii00626
Organism: Vibrio sp. D3 (Prokaryotes > Bacteria > other Gammaproteobacteria > Vibrio)
Projected from a reference pathway through KEGG orthologs, so not all of it need apply to this organism.
Only part of this genome's gene assignments is listed here.
Class: Metabolism > Xenobiotics biodegradation and metabolism

Reactions:
1-Hydroxymethylnaphthalene => 1-Naphthaldehyde. 1-Hydroxymethylnaphthalene + NAD+ <=> 1-Naphthaldehyde + NADH + H+ (R06917, EC 1.1.1.1). Catalysed by acetaldehyde dehydrogenase / alcohol dehydrogenase: adhE (ACHFJ9_18080).
(2-Naphthyl)methanol => 2-Naphthaldehyde. (2-Naphthyl)methanol + NAD+ <=> 2-Naphthaldehyde + NADH + H+ (R06927, EC 1.1.1.1). Catalysed by acetaldehyde dehydrogenase / alcohol dehydrogenase: adhE.
